reduced_model_S37 (LewisLabUCSD/iCHO3K): FATTY ACID METABOLISM (part 5 of 8)
Organism: an organism or community that the file does not name
1426 reactions and 129 genes.

- (r)-3-hydroxybutanoyl-[acyl-carrier protein] -> h2o + but-2-enoyl-[acyl-carrier protein] in the cytosol. (3R)-3-Hydroxybutanoyl-[Acyl-Carrier-Protein] Hydro-Lyase Fatty Acid Biosynthesis (EC 4.2.1.58), encoded by Fasn.
- H+ + NADPH + but-2-enoyl-[acyl-carrier protein] -> NADP+ + butyryl-acp (n-c4:0acp) in the cytosol. enoyl-[acyl-carrier-protein] reductase (NADPH) (n-C4:0) (EC 2.3.1.86), encoded by Fasn.
- NADP+ + butyryl-acp (n-c4:0acp) -> H+ + NADPH + but-2-enoyl-[acyl-carrier protein] in the cytosol. Butyryl-[Acyl-Carrier Protein]:Malonyl Coenzyme A C-Acyltransferase (Decarboxylating, Oxoacyl- And Enoyl-Reducing And Thioester-Hydrolysing) Fatty Acid Biosynthesis, encoded by Fasn.
- NADP+ + (r)-3-hydroxybutanoyl-[acyl-carrier protein] -> H+ + NADPH + acetoacetyl-acp in the cytosol. (3R)-3-Hydroxybutanoyl-[Acyl-Carrier Protein]:NADP+ Oxidoreductase Fatty Acid Biosynthesis, encoded by Fasn.
- 9 H+ + 6 NADPH + 3 malonyl coa c24h33n7o19p3s + acetyl-acp -> 3 h2o + 3 co2 + 6 NADP+ + 3 CoA + octanoyl-acp in the cytosol. fatty acid biosynthesis (n-C8:0ACP), lumped reaction, encoded by Fasn.
- NADP+ + r-3-hydroxypalmitoyl-[acyl-carrier protein] -> H+ + NADPH + 3-oxohexadecanoyl-[acyl-carrier protein] in the cytosol. (3R)-3-Hydroxypalmitoyl-[Acyl-Carrier-Protein]:NADP+ Oxidoreductase Fatty Acid Biosynthesis, encoded by Fasn.
- NADP+ + (r)-3-hydroxytetradecanoyl-[acyl-carrier protein] -> H+ + NADPH + 3-oxotetradecanoyl-[acyl-carrier protein] in the cytosol. (3R)-3-Hydroxytetradecanoyl-[Acyl-Carrier-Protein]:NADP+ Oxidoreductase Fatty Acid Biosynthesis, encoded by Fasn.
- NADP+ + (r)-3-hydroxydodecanoyl-[acyl-carrier protein] -> H+ + NADPH + 3-oxododecanoyl-[acyl-carrier protein] in the cytosol. (3R)-3-Hydroxydodecanoyl-[Acyl-Carrier-Protein]:NADP+ Oxidoreductase Fatty Acid Biosynthesis, encoded by Fasn.
- 3 H+ + 2 NADPH + octenoyl coenzyme a + malonyl coa c24h33n7o19p3s -> h2o + co2 + 2 NADP+ + CoA + decanoyl-coa (n-c10:0coa) in the cytosol. Fatty Acyl Coenzyme A Synthase (N-C10:0CoA) (EC 2.3.1.86), encoded by Fasn or ((Fasn and LOC100763438) and Elovl5 and Elovl2).
- h2o + decanoyl-coa (n-c10:0coa) -> H+ + CoA + decanoate (n-c10:0) in the cytosol. acyl-CoA thioesterase (C10:0), encoded by Acot7 or Acot13 or Them4.
- atp c10h12n5o13p3 + CoA + decanoate (n-c10:0) -> amp c10h12n5o7p + diphosphate + decanoyl-coa (n-c10:0coa) in the cytosol. fatty-acid--CoA ligase (n-C10:0), encoded by Acsl1 or Acsl3.
- 3 H+ + 2 NADPH + malonyl coa c24h33n7o19p3s + decanoyl-coa (n-c10:0coa) -> h2o + co2 + 2 NADP+ + CoA + dodecanoyl-coa (n-c12:0coa) in the cytosol. Fatty-Acyl Coenzyme A Synthase (N-C12:0CoA) (EC 2.3.1.86), encoded by Fasn or ((Fasn and LOC100763438) and Elovl5 and Elovl2).
- 9 H+ + 6 NADPH + acetyl-coa + 3 malonyl coa c24h33n7o19p3s -> 3 h2o + 3 co2 + 6 NADP+ + 3 CoA + octenoyl coenzyme a in the cytosol. Fatty Acyl Coenzyme A Synthase (N-C8:0CoA), Lumped Reaction (EC 2.3.1.86), encoded by Fasn.
- h2o + octenoyl coenzyme a -> H+ + CoA + octanoate (n-c8:0) in the cytosol. acyl-CoA thioesterase (C8:0), encoded by Acot7 or Acot13.
- atp c10h12n5o13p3 + CoA + octanoate (n-c8:0) -> amp c10h12n5o7p + diphosphate + octenoyl coenzyme a in the cytosol. fatty-acid--CoA ligase (octanoate), encoded by LOC100767739 or LOC100767354 or Acsm3 or Acsf2.
- acetyl-coa + octenoyl coenzyme a <-> CoA + 3-oxodecanoyl-coa in the cytosol. GapFill-R03778, encoded by Hadhb or Scp2.
- NAD+ + (s)-3-hydroxydecanoyl-coa <-> H+ + NADH + 3-oxodecanoyl-coa in the cytosol. GapFill-R04743, encoded by Ehhadh or Hadha or Hadh.
- H+ + nervonyl coenzyme a + malonyl coa c24h33n7o19p3s -> co2 + CoA + 3-oxo-hexacosenoyl coenzyme a in the cytosol. Very-Long-Chain 3-Oxoacyl Coenzyme A Synthase, encoded by Elovl5 or Elovl1 or Elovl4 or Elovl3 or Elovl7 or LOC100763438 or Elovl2.
- H+ + NADPH + 3-oxo-hexacosenoyl coenzyme a -> NADP+ + 3(s)-hydroxy-hexacosenoyl coenzyme a in the cytosol. Very-Long-Chain 3-Oxoacyl Coenzyme A Reductase, encoded by Hsd17b12.
- 3(s)-hydroxy-hexacosenoyl coenzyme a -> h2o + trans,cis-2,17-hexacosadienoyl coenzyme a in the cytosol. Very-Long-Chain (3R)-3-Hydroxyacyl Coenzyme A Dehydratase, encoded by Hacd3 or Higd2a or Hacd1 or Hacd4 or Hacd2.
- H+ + NADPH + trans,cis-2,17-hexacosadienoyl coenzyme a -> NADP+ + 17z-hexacosenoyl coenzyme a in the cytosol. Very-Long-Chain Enoyl Coenzyme A Reductase, encoded by Tecr or Tecrl.
- atp c10h12n5o13p3 + CoA + 17z-hexacosenoic acid <-> amp c10h12n5o7p + diphosphate + 17z-hexacosenoyl coenzyme a in the cytosol. Long-Chain-Fatty-Acid Coenzyme A Ligase, encoded by Acsl4 or Acsbg1 or Acsl3 or Acsbg2 or Slc27a2 or Acsl1 or Acsl6 or Acsl5.
- h2o + 17z-hexacosenoyl coenzyme a -> H+ + CoA + 17z-hexacosenoic acid in the cytosol. Palmitoyl Coenzyme A Hydrolase, encoded by LOC100753222 or LOC100753824 or Acot7 or Baat or LOC100756541 or Them5 or Them4 or LOC100772859 or LOC100773433 or LOC118238884.
- H+ + malonyl coa c24h33n7o19p3s + 6Z,9Z-octadecadienoyl-CoA -> co2 + CoA + 3-oxo-eicosadienoyl coenzyme a in the cytosol. Very-Long-Chain 3-Oxoacyl Coenzyme A Synthase, encoded by Elovl5 or Elovl1 or Elovl4 or Elovl3 or Elovl7 or LOC100763438 or Elovl2.
- H+ + NADPH + 3-oxo-eicosadienoyl coenzyme a -> NADP+ + 3(s)-hydroxy-3-oxo-eicosadienoyl coenzyme a in the cytosol. Very-Long-Chain 3-Oxoacyl Coenzyme A Reductase, encoded by Hsd17b12.
- 3(s)-hydroxy-3-oxo-eicosadienoyl coenzyme a -> h2o + trans,cis-2,8,11-eicosatrienoyl coenzyme a in the cytosol. Very-Long-Chain (3R)-3-Hydroxyacyl Coenzyme A Dehydratase, encoded by Hacd3 or Higd2a or Hacd1 or Hacd4 or Hacd2.
- H+ + NADPH + trans,cis-2,8,11-eicosatrienoyl coenzyme a -> NADP+ + 8z,11z-eicosadienoyl coenzyme a in the cytosol. Very-Long-Chain Enoyl Coenzyme A Reductase, encoded by Tecr or Tecrl.
- atp c10h12n5o13p3 + CoA + 8z,11z-eicosadienoic acid <-> amp c10h12n5o7p + diphosphate + 8z,11z-eicosadienoyl coenzyme a in the cytosol. Long-Chain-Fatty-Acid Coenzyme A Ligase, encoded by Acsl4 or Acsbg1 or Acsl3 or Acsbg2 or Slc27a2 or Acsl1 or Acsl6 or Acsl5.
- h2o + 8z,11z-eicosadienoyl coenzyme a -> H+ + CoA + 8z,11z-eicosadienoic acid in the cytosol. Palmitoyl Coenzyme A Hydrolase, encoded by LOC100753222 or LOC100753824 or Acot7 or Baat or LOC100756541 or Them5 or Them4 or LOC100772859 or LOC100773433 or LOC118238884.
- H+ + o2 + NADPH + 8z,11z-eicosadienoyl coenzyme a -> 2 h2o + NADP+ + 5z,8z,11z-eicosatrienoyl coenzyme a in the cytosol. HMR 2365, encoded by Fads2 or Fads1 or Fads3.
- atp c10h12n5o13p3 + CoA + 5z,8z,11z-eicosatrienoic acid <-> amp c10h12n5o7p + H+ + diphosphate + 5z,8z,11z-eicosatrienoyl coenzyme a in the cytosol. Long-Chain-Fatty-Acid Coenzyme A Ligase, encoded by Acsl4 or Acsbg1 or Acsl3 or Acsbg2 or Slc27a2 or Acsl1 or Acsl6 or Acsl5.
- h2o + 5z,8z,11z-eicosatrienoyl coenzyme a -> CoA + 5z,8z,11z-eicosatrienoic acid in the cytosol. Palmitoyl Coenzyme A Hydrolase, encoded by LOC100753222 or LOC100753824 or Acot7 or Baat or LOC100756541 or Them5 or Them4 or LOC100772859 or LOC100773433 or LOC118238884.
- H+ + malonyl coa c24h33n7o19p3s + cis,cis-11,14-eicosadienoyl-coa -> co2 + CoA + 3-oxodocasa-cis,cis-13,16-dienoyl coenzyme a in the cytosol. Very-Long-Chain 3-Oxoacyl Coenzyme A Synthase, encoded by Elovl5 or Elovl1 or Elovl4 or Elovl3 or Elovl7 or LOC100763438 or Elovl2.
- H+ + NADPH + 3-oxodocasa-cis,cis-13,16-dienoyl coenzyme a -> NADP+ + (3s)-hydroxy-docasa-cis,cis-13,16-dienoyl coenzyme a in the cytosol. Very-Long-Chain 3-Oxoacyl Coenzyme A Reductase, encoded by Hsd17b12.
- (3s)-hydroxy-docasa-cis,cis-13,16-dienoyl coenzyme a -> h2o + trans,cis,cis-2,13,16-docasatrienoyl coenzyme a in the cytosol. Very-Long-Chain (3R)-3-Hydroxyacyl Coenzyme A Dehydratase, encoded by Hacd3 or Higd2a or Hacd1 or Hacd4 or Hacd2.
- H+ + NADPH + trans,cis,cis-2,13,16-docasatrienoyl coenzyme a -> NADP+ + 13z,16z-docosadienoyl coenzyme a in the cytosol. Very-Long-Chain Enoyl Coenzyme A Reductase, encoded by Tecr or Tecrl.
- atp c10h12n5o13p3 + CoA + 13z,16z-docosadienoic acid <-> amp c10h12n5o7p + diphosphate + 13z,16z-docosadienoyl coenzyme a in the cytosol. Long-Chain-Fatty-Acid Coenzyme A Ligase, encoded by Acsl4 or Acsbg1 or Acsl3 or Acsbg2 or Slc27a2 or Acsl1 or Acsl6 or Acsl5.
- h2o + 13z,16z-docosadienoyl coenzyme a -> H+ + CoA + 13z,16z-docosadienoic acid in the cytosol. Palmitoyl Coenzyme A Hydrolase, encoded by LOC100753222 or LOC100753824 or Acot7 or Baat or LOC100756541 or Them5 or Them4 or LOC100772859 or LOC100773433 or LOC118238884.
- 20 H+ + 14 NADPH + acetyl-coa + 7 malonyl coa c24h33n7o19p3s -> 6 h2o + 7 co2 + 14 NADP+ + 8 CoA + hexadecanoate (n-c16:0) in the cytosol. b-ketoacyl synthetase (palmitate, n-C16:0) (EC 2.3.1.41, 2.3.1.85), encoded by Fasn or (Fasn and LOC100763438) or Elovl5 or Elovl2.
- H+ + gamma-linolenoyl-coa + malonyl coa c24h33n7o19p3s -> co2 + CoA + 3-oxo-dihomo-gama-linolenoyl-coa in the cytosol. RE3103, encoded by Elovl4 or LOC100763438 or Elovl5 or Elovl2.
- H+ + linoleic coenzyme a + malonyl coa c24h33n7o19p3s -> co2 + CoA + 3-oxoeicosa-cis,cis-11,14-dienoyl-coa in the cytosol. RE3161, encoded by Elovl4 or LOC100763438 or Elovl5 or Elovl2.
- H+ + NADPH + 3-oxoeicosa-cis,cis-11,14-dienoyl-coa <-> NADP+ + (3s)-hydroxy-eicosa-cis,cis-11,14-dienoyl coenzyme a in the cytosol. RE3162, no gene assigned.
- (3s)-hydroxy-eicosa-cis,cis-11,14-dienoyl coenzyme a <-> h2o + trans,cis,cis-2,11,14-eicosatrienoyl-coa in the cytosol. RE3163, no gene assigned.
- h2o + trans,cis,cis-2,11,14-eicosatrienoyl-coa -> H+ + CoA + trans,cis,cis-2,11,14-eicosatrienoic acid in the cytosol. Hydrolysis of Trans, Cis, Cis-2, 11, 14-Eicosatrienoyl Coenzyme A to Trans, Cis, Cis-2, 11, 14-Eicosatrienoic Acid, encoded by LOC100753824 or Acot7 or Acot11 or Acot13.
- H+ + dihomo-gamma-linolenyl coenzyme a + malonyl coa c24h33n7o19p3s -> co2 + CoA + 3-oxo-docosa-cis,cis,cis-10,13,16-trienoyl-coa in the cytosol. RE3165, encoded by Elovl4 or LOC100763438 or Elovl5 or Elovl2.
- H+ + NADPH + 3-oxo-docosa-cis,cis,cis-10,13,16-trienoyl-coa <-> NADP+ + 3(s)-hydroxy-10,13,16-all-cis-docosatrienoyl-coa in the cytosol. RE3166, no gene assigned.
- 3(s)-hydroxy-10,13,16-all-cis-docosatrienoyl-coa <-> h2o + trans,cis,cis,cis-2,10,13,16-docosatetraenoyl-coa in the cytosol. RE3167, no gene assigned.
- H+ + NADPH + trans,cis,cis,cis-2,10,13,16-docosatetraenoyl-coa <-> NADP+ + cis,cis,cis-10,13,16-docosatrienoyl-coa in the cytosol. RE3168, no gene assigned.
- atp c10h12n5o13p3 + CoA + 10z,13z,16z-docosatriynoic acid <-> amp c10h12n5o7p + diphosphate + cis,cis,cis-10,13,16-docosatrienoyl-coa in the cytosol. Long-Chain-Fatty-Acid Coenzyme A Ligase, encoded by Acsl4 or Acsbg1 or Acsl3 or Acsbg2 or Slc27a2 or Acsl1 or Acsl6 or Acsl5.
- h2o + cis,cis,cis-10,13,16-docosatrienoyl-coa -> H+ + CoA + 10z,13z,16z-docosatriynoic acid in the cytosol. Palmitoyl Coenzyme A Hydrolase, encoded by LOC100753222 or LOC100753824 or Acot7 or Baat or LOC100756541 or Them5 or Them4 or LOC100772859 or LOC100773433 or LOC118238884.
- H+ + octadecenoyl-coa (n-c18:1coa) + malonyl coa c24h33n7o19p3s -> co2 + CoA + (11Z)-3-oxoicosa-11-enoyl-CoA in the cytosol. RE3224, encoded by Elovl4 or LOC100763438 or Elovl5 or Elovl2.
- H+ + NADPH + (11Z)-3-oxoicosa-11-enoyl-CoA <-> NADP+ + 3(s)-hydroxy-11-cis-eicosenoyl-coa in the cytosol. RE3227, no gene assigned.
- 3(s)-hydroxy-11-cis-eicosenoyl-coa <-> h2o + trans,cis-2,11-eicosadienoyl-coa in the cytosol. RE3228, no gene assigned.
- H+ + NADPH + trans,cis-2,11-eicosadienoyl-coa <-> NADP+ + 11-cis-eicosenoyl-coa in the cytosol. RE3229, no gene assigned.
- atp c10h12n5o13p3 + CoA + 11-cis-eicosenoate <-> amp c10h12n5o7p + diphosphate + 11-cis-eicosenoyl-coa in the cytosol. Long-Chain-Fatty-Acid Coenzyme A Ligase, encoded by Acsl4 or Acsbg1 or Acsl3 or Acsbg2 or Slc27a2 or Acsl1 or Acsl6 or Acsl5.
- H+ + malonyl coa c24h33n7o19p3s + 11-cis-eicosenoyl-coa -> co2 + CoA + 3-oxo-13cis-docosenoyl-coa in the cytosol. RE3225, encoded by Elovl4 or LOC100763438 or Elovl5 or Elovl2.
- H+ + NADPH + 3-oxo-13cis-docosenoyl-coa <-> NADP+ + 3(s)-hydroxy-13cis-docosenoyl-coa in the cytosol. RE3230, no gene assigned.
- 3(s)-hydroxy-13cis-docosenoyl-coa <-> h2o + trans,cis-2,13-docosadienoyl-coa in the cytosol. RE3231, no gene assigned.
- H+ + NADPH + trans,cis-2,13-docosadienoyl-coa <-> NADP+ + Docosenoyl-CoA in the cytosol. RE3232, no gene assigned.
- H+ + Docosenoyl-CoA + malonyl coa c24h33n7o19p3s -> co2 + CoA + 3-oxo-cis-15-tetracosaenoyl-coa in the cytosol. RE3226, encoded by Elovl4 or LOC100763438 or Elovl5 or Elovl2.
- H+ + NADPH + 3-oxo-cis-15-tetracosaenoyl-coa <-> NADP+ + 3(s)-hydroxy-cis-15-tetracosaenoyl-coa in the cytosol. RE3234, no gene assigned.
- 3(s)-hydroxy-cis-15-tetracosaenoyl-coa <-> h2o + trans,cis-2,15-tetracosadienoyl-coa in the cytosol. RE3235, no gene assigned.
- H+ + NADPH + trans,cis-2,15-tetracosadienoyl-coa <-> NADP+ + nervonyl coenzyme a in the cytosol. RE3236, no gene assigned.
- h2o + nervonyl coenzyme a -> H+ + CoA + nervonic acid in the cytosol. acyl-coenzyme A thioesterase (n-C24:1CoA), encoded by Acot7 or Acot11 or Acot13 or LOC100773433.
- atp c10h12n5o13p3 + CoA + nervonic acid -> amp c10h12n5o7p + diphosphate + nervonyl coenzyme a in the cytosol. fatty-acid--CoA ligase, encoded by Slc27a1 or Slc27a2 or Slc27a3 or Slc27a4 or Slc27a5 or Slc27a6.
- h2o + Docosenoyl-CoA <-> H+ + CoA + 13z)-13-docosenoic acid in the cytosol. acyl-coenzyme A thioesterase (n-C22:1CoA), encoded by Acot7 or Acot11 or Acot13 or LOC100773433.
- atp c10h12n5o13p3 + CoA + 13z)-13-docosenoic acid -> amp c10h12n5o7p + diphosphate + Docosenoyl-CoA in the cytosol. fatty-acid--CoA ligase (n-C22:1), encoded by Acsl4 or Acsbg1 or Acsl3 or Acsbg2 or Slc27a2 or Acsl1 or Acsl6 or Acsl5.
- h2o + 11-cis-eicosenoyl-coa <-> H+ + CoA + 11-cis-eicosenoate in the cytosol. RE3238, no gene assigned.
- H+ + hexadec-2-enoyl-CoA + malonyl coa c24h33n7o19p3s -> co2 + CoA + 3-oxo-(9Z)-octadecenoyl-CoA in the cytosol. RE3241, encoded by Elovl4 or LOC100763438 or Elovl5 or Elovl2.
- H+ + NADPH + 3-oxo-(9Z)-octadecenoyl-CoA <-> NADP+ + (S)-3-hyroxy-(9Z)-octadecenoyl-CoA in the cytosol. RE3242, no gene assigned.
- (S)-3-hyroxy-(9Z)-octadecenoyl-CoA <-> h2o + (2E,9Z)-octadecadienoyl-CoA(4-) in the cytosol. RE3243, no gene assigned.
- H+ + NADPH + (2E,9Z)-octadecadienoyl-CoA(4-) <-> NADP+ + octadecenoyl-coa (n-c18:1coa) in the cytosol. RE3244, no gene assigned.
- H+ + o2 + NADPH + octadecenoyl-coa (n-c18:1coa) -> 2 h2o + NADP+ + 6Z,9Z-octadecadienoyl-CoA in the cytosol. HMR 2359, encoded by Fads2 or Fads1 or Fads3.
- h2o + 6Z,9Z-octadecadienoyl-CoA -> H+ + CoA + linoelaidic acid (all trans c18:2) in the cytosol. acyl-CoA thioesterase (C18:22), encoded by Acot7 or Acot11 or Acot13 or LOC100773433.
- atp c10h12n5o13p3 + CoA + linoelaidic acid (all trans c18:2) -> amp c10h12n5o7p + diphosphate + 6Z,9Z-octadecadienoyl-CoA in the cytosol. fatty-acid--CoA ligase, encoded by Acsl1 or Acsl3 or Acsbg1 or Acsl4 or Acsl6 or LOC100772169 or Acsbg2 or Acsl5 or LOC100773414 or Slc27a3.
- FAD + 9-octadecenoyl-coa; cis-9-octadecenoyl-coa -> FADH2 + (2E,9Z)-octadecadienoyl-CoA(4-) in the mitochondrion. acyl-CoA dehydrogenase (n-9,C18:1), encoded by Acadl or Acadvl or Acad9.
- FAD -> FADH2 in the mitochondrion. acyl-CoA dehydrogenase (n-3,C18:3), encoded by Acadl or Acadvl or Acad9.
- o2 -> hydrogen peroxide in the peroxisome. acyl-CoA oxidase (n-3,C18:3), encoded by Acox1.
- o2 + eicosatetranoyl-coa; (8z,11z,14z,17z)-eicosatetraenoyl-coa -> hydrogen peroxide + eicosa-2e,8z,11z,14z,17z-pentaenoyl-coa in the peroxisome. acyl-CoA oxidase (n-3,C20:4), encoded by Acox1.
- h2o + eicosa-2e,8z,11z,14z,17z-pentaenoyl-coa <-> 3(s)-hydroxy-all-cis-8,11,14,17-eicosatetraenoyl-coa in the peroxisome. 3-hydroxyacyl-CoA dehydratase (n-3,C20:4), encoded by Hsd17b4 or Ehhadh.
- NAD+ + 3(s)-hydroxy-all-cis-8,11,14,17-eicosatetraenoyl-coa -> H+ + NADH + 3-oxo-eicosa-8,11,14,17-all-cis-tetraenoyl-coa in the peroxisome. 3-hydroxyacyl-CoA dehydrogenase (n-3,C20:4), encoded by Hsd17b4 or Ehhadh.
- CoA + 3-oxo-eicosa-8,11,14,17-all-cis-tetraenoyl-coa -> acetyl-coa + stearidonyl coenzyme a in the peroxisome. acetyl-CoA C-acyltransferase (n-3,C20:4), encoded by LOC100754813 or LOC100753943.
- acetyl-coa + l-carnitine <-> CoA + o acetylcarnitine c9h17no4 in the peroxisome. carnitine O-acetyltransferase, reverse direction, peroxisomal (EC 2.3.1.7), encoded by Crat.
- CoA + 3-ketopalmitoleoyl-CoA <-> acetyl-coa + cis-7-tetradecenoyl-CoA in the peroxisome. Acetyl Coenzyme A C-Acyltransferase, encoded by LOC100754813 or Scp2.
- CoA + 3-oxomyrist-7-enoyl coenzyme a <-> acetyl-coa + (5z)-dodecenoyl-coa in the peroxisome. Acetyl Coenzyme A C-Acyltransferase, encoded by LOC100754813 or Scp2.
- 2 H+ + CoA + (6Z,9Z,12Z,15Z,18Z)-3-oxotetracosapentaenoyl-CoA(4-) <-> acetyl-coa + adrenyl coenzyme a in the peroxisome. Acetyl Coenzyme A C-Acyltransferase, encoded by LOC100754813 or Scp2.
- o2 + adrenyl coenzyme a -> hydrogen peroxide + 2e,7z,10z,13z,16z-docosapentaenoyl-coa in the peroxisome. acyl-CoA oxidase (n-6,C22:4), encoded by Acox1.
- h2o + 2e,7z,10z,13z,16z-docosapentaenoyl-coa <-> 3(s)-hydroxy-cis-15-tetracosaenoyl-coa in the peroxisome. 3-hydroxyacyl-CoA dehydratase (n-6,C22:4), encoded by Hsd17b4 or Ehhadh.
- NAD+ + 3(s)-hydroxy-cis-15-tetracosaenoyl-coa -> H+ + NADH + 3-oxo-cis-15-tetracosaenoyl-coa in the peroxisome. 3-hydroxyacyl-CoA dehydrogenase (n-6,C22:4), encoded by Hsd17b4 or Ehhadh.
- CoA + 3-oxo-cis-15-tetracosaenoyl-coa -> acetyl-coa + c20:4-coa in the peroxisome. acetyl-CoA C-acyltransferase (n-6,C22:4), encoded by LOC100754813 or LOC100753943.
- o2 + c20:4-coa -> hydrogen peroxide + 2-trans-cis,cis,cis,cis-4,8,11,14-eicosapentaenoyl-coa in the peroxisome. acyl-CoA oxidase (n-6,C20:4), encoded by Acox1.
- h2o + 2-trans-cis,cis,cis,cis-4,8,11,14-eicosapentaenoyl-coa <-> (S)-3-hyroxy-(5Z,8Z,11Z,14Z)-eicosatetraenoyl-CoA in the peroxisome. 3-hydroxyacyl-CoA dehydratase (n-6,C20:4), encoded by Hsd17b4 or Ehhadh.
- NAD+ + (S)-3-hyroxy-(5Z,8Z,11Z,14Z)-eicosatetraenoyl-CoA -> H+ + NADH + 3-oxo-(5Z,8Z,11Z,14Z)-eicosatetraenoyl-CoA in the peroxisome. 3-hydroxyacyl-CoA dehydrogenase (n-6,C20:4), encoded by Hsd17b4 or Ehhadh.
- CoA + 3-oxo-(5Z,8Z,11Z,14Z)-eicosatetraenoyl-CoA -> acetyl-coa + (3Z,6Z,9Z,12Z)-octadecatetraenoyl-CoA in the peroxisome. acetyl-CoA C-acyltransferase (n-6,C20:4), encoded by LOC100754813 or LOC100753943.
- (2Z,6Z,9Z,12Z)-octadecatetraenoyl-CoA <-> (3Z,6Z,9Z,12Z)-octadecatetraenoyl-CoA in the peroxisome. Dodecenoyl-CoA isomerase (n-3,C18:4), encoded by Eci2 or Ehhadh.
- (3Z,6Z,9Z,12Z)-octadecatetraenoyl-CoA -> (2Z,6Z,9Z,12Z)-octadecatetraenoyl-CoA in the peroxisome. Isomerization (C18:4), Peroxisomal, encoded by Ehhadh or Eci2.
- h2o + (2Z,6Z,9Z,12Z)-octadecatetraenoyl-CoA <-> (S)-3-hydroxy-(6Z,9Z,12Z,15Z)-ocatadecatetraenoyl-CoA in the peroxisome. 3-hydroxyacyl-CoA dehydratase (n-6,C18:3), encoded by Hsd17b4 or Ehhadh.
- h2o + (2Z,6Z,9Z,12Z,15Z)-octadecapentenoyl-CoA <-> (S)-3-hydroxy-(6Z,9Z,12Z,15Z)-ocatadecatetraenoyl-CoA in the peroxisome. 3-hydroxyacyl-CoA dehydratase (n-3,C18:4), encoded by Hsd17b4 or Ehhadh.
- h2o + 2e,6z,9z,12z-octadecatetraenoyl coenzyme a <-> (S)-3-hydroxy-(6Z,9Z,12Z,15Z)-ocatadecatetraenoyl-CoA in the peroxisome. Enoyl Coenzyme A Hydratase, encoded by Ehhadh.
- NAD+ + (S)-3-hydroxy-(6Z,9Z,12Z,15Z)-ocatadecatetraenoyl-CoA -> H+ + NADH + 3-oxo-(6Z,9Z,12Z,15Z)-ocatadecatetraenoyl-CoA in the peroxisome. 3-hydroxyacyl-CoA dehydrogenase (n-6,C18:3), encoded by Hsd17b4 or Ehhadh.
- CoA + 3-oxo-(6Z,9Z,12Z,15Z)-ocatadecatetraenoyl-CoA -> acetyl-coa + (4Z,7Z,10Z,13Z)-hexadecatetraenoyl-CoA in the peroxisome. acetyl-CoA C-acyltransferase (n-3,C18:4), encoded by LOC100754813 or LOC100753943.
- o2 + (4Z,7Z,10Z,13Z)-hexadecatetraenoyl-CoA -> hydrogen peroxide + (2Z,4Z,7Z,10Z,13Z)-hexadecapentenoyl-CoA in the peroxisome. acyl-CoA oxidase (n-3,C16:4), encoded by Acox1.
- H+ + NADPH + (2Z,4Z,7Z,10Z,13Z)-hexadecapentenoyl-CoA <-> NADP+ + (3Z,7Z,10Z,13Z)-hexadecatetraenoyl-CoA in the peroxisome. 2,4 Dienoyl-CoA reductase (n-3,C16:4), encoded by Decr2 or Pecr.
- (2Z,7Z,10Z,13Z)-hexadecatetraenoyl-CoA <-> (3Z,7Z,10Z,13Z)-hexadecatetraenoyl-CoA in the peroxisome. Dodecenoyl-CoA isomerase (n-3,C16:4), encoded by Eci2 or Ehhadh.
- (3Z,7Z,10Z,13Z)-hexadecatetraenoyl-CoA -> (2Z,7Z,10Z,13Z)-hexadecatetraenoyl-CoA in the peroxisome. Isomerization (C16:4), Peroxisomal, encoded by Ehhadh or Eci2.
- h2o + (2Z,7Z,10Z,13Z)-hexadecatetraenoyl-CoA <-> (S)-3-hydroxy-(7Z,10Z,13Z)-hexadecatrienoyl-CoA in the peroxisome. 3-hydroxyacyl-CoA dehydratase (n-3,C16:3), encoded by Hsd17b4 or Ehhadh.
- NAD+ + (S)-3-hydroxy-(7Z,10Z,13Z)-hexadecatrienoyl-CoA -> H+ + NADH + 3-oxo-(7Z,10Z,13Z)-hexadecatrienoyl-CoA in the peroxisome. 3-hydroxyacyl-CoA dehydrogenase (n-3,C16:3), encoded by Hsd17b4 or Ehhadh.
- CoA + 3-oxo-(7Z,10Z,13Z)-hexadecatrienoyl-CoA -> acetyl-coa + cis,cis,cis-5,8,11-tetradecatrienoyl-coa in the peroxisome. acetyl-CoA C-acyltransferase (n-3,C16:3), encoded by LOC100754813 or LOC100753943.
- o2 + cis,cis,cis-5,8,11-tetradecatrienoyl-coa -> hydrogen peroxide + (2Z,5Z,8Z,11Z)-tetradecatetraenoyl-CoA in the peroxisome. acyl-CoA oxidase (n-3,C14:3), encoded by Acox1.
- h2o + (2Z,5Z,8Z,11Z)-tetradecatetraenoyl-CoA <-> (S)-3-hydroxy-(5Z,8Z,11Z)-tetradecatrienoyl-CoA in the peroxisome. 3-hydroxyacyl-CoA dehydratase (n-3,C14:3), encoded by Hsd17b4 or Ehhadh.
- NAD+ + (S)-3-hydroxy-(5Z,8Z,11Z)-tetradecatrienoyl-CoA -> H+ + NADH + 3-oxo-(5Z,8Z,11Z)-tetradecatrienoyl-CoA in the peroxisome. 3-hydroxyacyl-CoA dehydrogenase (n-3,C14:3), encoded by Hsd17b4 or Ehhadh.
- CoA + 3-oxo-(5Z,8Z,11Z)-tetradecatrienoyl-CoA -> acetyl-coa + cis,cis,cis-3,6,9-dodecatrienoyl-coa in the peroxisome. acetyl-CoA C-acyltransferase (n-3,C14:3), encoded by LOC100754813 or LOC100753943.
- (2e,6z,9z)-dodecatrienoyl-coa <-> cis,cis,cis-3,6,9-dodecatrienoyl-coa in the peroxisome. Dodecenoyl-CoA isomerase (n-3,C12:3), encoded by Eci2 or Ehhadh.
- h2o + CoA + NAD+ + cis,cis,cis-3,6,9-dodecatrienoyl-coa -> H+ + acetyl-coa + NADH + (4z,7z)-decadienoyl-coa in the peroxisome. Beta oxidation of fatty acid, encoded by Hsd17b4 or (Ehhadh and Scp2) or LOC100753943 or LOC100754813.
- o2 + (4z,7z)-decadienoyl-coa -> hydrogen peroxide + 2-trans-4-cis-7-cis-decatrienoyl-coa in the peroxisome. acyl-CoA oxidase (n-3,C10:2), encoded by Acox1.
- H+ + NADPH + 2-trans-4-cis-7-cis-decatrienoyl-coa <-> NADP+ + (3z,7z)-decadienoyl-coa in the peroxisome. 2,4 Dienoyl-CoA reductase (n-3,C10:2), encoded by Decr2 or Pecr.
- 2-trans-7-cis-decadienoyl-coa <-> (3z,7z)-decadienoyl-coa in the peroxisome. Dodecenoyl-CoA isomerase (n-3,C10:2), encoded by Eci2 or Ehhadh.
- (3z,7z)-decadienoyl-coa <-> 2-trans-7-cis-decadienoyl-coa in the peroxisome. Isomerization (C10:2), Peroxisomal, encoded by Ehhadh or Eci2.
- h2o + 2-trans-7-cis-decadienoyl-coa <-> (S)-3-hydroxy-(7Z)-decanoyl-CoA in the peroxisome. 3-hydroxyacyl-CoA dehydratase (n-3,C10:2), encoded by Hsd17b4 or Ehhadh.
- NAD+ + (S)-3-hydroxy-(7Z)-decanoyl-CoA -> H+ + NADH + (S)-3-oxo-(7Z)-decanoyl-CoA in the peroxisome. 3-hydroxyacyl-CoA dehydrogenase (n-3,C10:2), encoded by Hsd17b4 or Ehhadh.
- CoA + (S)-3-oxo-(7Z)-decanoyl-CoA -> acetyl-coa + 5-octenoyl coenzyme a in the peroxisome. acetyl-CoA C-acyltransferase (n-3,C10:2), encoded by LOC100754813 or LOC100753943.
- o2 + 5-octenoyl coenzyme a -> hydrogen peroxide + (2e,5z)-octadienoyl-coa in the peroxisome. acyl-CoA oxidase (n-3,C8:1), encoded by Acox1.
- h2o + (2e,5z)-octadienoyl-coa <-> 3(S)-hydroxy-(5Z)-Octenoyl-CoA in the peroxisome. 3-hydroxyacyl-CoA dehydratase (n-3,C8:1), encoded by Hsd17b4 or Ehhadh.
- NAD+ + 3(S)-hydroxy-(5Z)-Octenoyl-CoA -> H+ + NADH + 3-oxo-(5Z)-Octenoyl-CoA in the peroxisome. 3-hydroxyacyl-CoA dehydrogenase (n-3,C8:1), encoded by Hsd17b4 or Ehhadh.
- CoA + 3-oxo-(5Z)-Octenoyl-CoA -> acetyl-coa + 3-hexenoyl coenzyme a in the peroxisome. acetyl-CoA C-acyltransferase (n-3,C8:1), encoded by LOC100754813 or LOC100753943.
- trans-hex-2-enoyl-coa <-> 3-hexenoyl coenzyme a in the peroxisome. Dodecenoyl-CoA isomerase (n-3,C8:1), encoded by Eci2 or Ehhadh.
- 3-hexenoyl coenzyme a <-> trans-hex-2-enoyl-coa in the peroxisome. Isomerization (C6:1), Peroxisomal, encoded by Ehhadh or Eci2.
- h2o + trans-hex-2-enoyl-coa <-> (S)-3-Hydroxyhexanoyl-CoA in the peroxisome. 3-hydroxyacyl-CoA dehydratase (n-C6:0), encoded by Hsd17b4 or Ehhadh.
- NAD+ + (S)-3-Hydroxyhexanoyl-CoA -> H+ + NADH + 3-oxohexanoyl-coa in the peroxisome. 3-hydroxyacyl-CoA dehydrogenase (n-C6:0), encoded by Hsd17b4 or Ehhadh.
- CoA + 3-oxohexanoyl-coa -> acetyl-coa + butanoyl-coa in the peroxisome. acetyl-CoA C-acyltransferase (n-C6:0), encoded by LOC100754813 or LOC100753943.
- o2 + butanoyl-coa -> hydrogen peroxide + crotonoyl-coa in the peroxisome. Butanoyl-CoA:oxygen 2-oxidoreductase, encoded by Acox1.
- l-carnitine + 5-octenoyl coenzyme a -> CoA + c8:1fatty acyl-carnitine, derived from c18:3 in the peroxisome. Beta oxidation of fatty acid, encoded by Crat or Crot.
- c8:1fatty acyl-carnitine, derived from c18:3 [peroxisome] -> c8:1fatty acyl-carnitine, derived from c18:3 [cytosol]. Beta oxidation of fatty acid, no gene assigned.
- c8:1fatty acyl-carnitine, derived from c18:3 [cytosol] -> c8:1fatty acyl-carnitine, derived from c18:3 [mitochondrion]. Beta oxidation of fatty acid, encoded by Slc25a20.
- CoA + c8:1fatty acyl-carnitine, derived from c18:3 -> l-carnitine + 5-octenoyl coenzyme a in the mitochondrion. C8:1 (from C18:3) transport into the mitochondria, encoded by Cpt2.
- cis,cis,cis-3,6,9-dodecatrienoyl-coa -> (2e,6z,9z)-dodecatrienoyl-coa in the peroxisome. Isomerization (C12:3), Peroxisomal, encoded by Ehhadh or Eci2.
- h2o + (2e,6z,9z)-dodecatrienoyl-coa <-> (S)-3-hydroxy-(6Z,9Z)-dodecadienoyl-CoA in the peroxisome. 3-hydroxyacyl-CoA dehydratase (n-3,C12:3), encoded by Hsd17b4 or Ehhadh.
- NAD+ + (S)-3-hydroxy-(6Z,9Z)-dodecadienoyl-CoA -> H+ + NADH + (S)-3-hydroxy-(6Z,9Z)-dodecadienoyl-CoA in the peroxisome. 3-hydroxyacyl-CoA dehydrogenase (n-3,C12:3), encoded by Hsd17b4 or Ehhadh.
- CoA + (S)-3-hydroxy-(6Z,9Z)-dodecadienoyl-CoA -> acetyl-coa + (4z,7z)-decadienoyl-coa in the peroxisome. acetyl-CoA C-acyltransferase (n-3,C12:3), encoded by LOC100754813 or LOC100753943.
- h2o + CoA + NAD+ + (2e,6z,9z)-dodecatrienoyl-coa -> H+ + acetyl-coa + NADH + (4z,7z)-decadienoyl-coa in the peroxisome. Fatty Acid Beta Oxidation (C12:3->C10:2), Peroxisomal, encoded by (Hsd17b4 or Ehhadh) and (Scp2 or LOC100753943 or LOC100754813).
- CoA + 3-oxo-(6Z,9Z,12Z,15Z)-ocatadecatetraenoyl-CoA -> acetyl-coa + 4z,7z,10z-hexadecatrienoyl coenzyme a in the peroxisome. acetyl-CoA C-acyltransferase (n-6,C18:3), encoded by LOC100754813 or LOC100753943 or Scp2.
- o2 + 4z,7z,10z-hexadecatrienoyl coenzyme a -> hydrogen peroxide + (2Z,4Z,7Z,10Z)-hexadecatetraenoyl-CoA in the peroxisome. acyl-CoA oxidase (n-6,C16:3), encoded by Acox1.
- H+ + NADPH + (2Z,4Z,7Z,10Z)-hexadecatetraenoyl-CoA -> NADP+ + 3,7,10-hexadecatrienoyl coenzyme a in the peroxisome. Fatty Acid Beta Oxidation (C16:4->C16:3), Peroxisomal, encoded by Decr2.
- 3,7,10-hexadecatrienoyl coenzyme a -> 2,7,10-hexadecatrienoyl coenzyme a in the peroxisome. Isomerization (C16:3), Peroxisomal, encoded by Ehhadh or Eci2.
- h2o + CoA + NAD+ + 2,7,10-hexadecatrienoyl coenzyme a -> H+ + acetyl-coa + NADH + cis,cis-myristo-5,8-dienoyl coenzyme a in the peroxisome. Fatty Acid Beta Oxidation (C16:3->C14:2), Peroxisomal, encoded by Ehhadh and Hsd17b4 and LOC100754813.
- o2 + cis,cis-myristo-5,8-dienoyl coenzyme a -> hydrogen peroxide + trans-2-cis,cis-5,8-tetradecatrienoyl coenzyme a in the peroxisome. acyl-CoA oxidase (n-6,C14:2), encoded by Acox1.
- FAD + cis,cis-myristo-5,8-dienoyl coenzyme a <-> FADH2 + trans-2-cis,cis-5,8-tetradecatrienoyl coenzyme a in the peroxisome. RE1518X, encoded by Acox1 or Acox3.
- h2o + trans-2-cis,cis-5,8-tetradecatrienoyl coenzyme a <-> 3(s)-hydroxy-5z,8z-tetradecadienoyl coenzyme a in the peroxisome. 3-hydroxyacyl-CoA dehydratase (n-6,C14:2), encoded by Hsd17b4 or Ehhadh.
- NAD+ + 3(s)-hydroxy-5z,8z-tetradecadienoyl coenzyme a -> H+ + NADH + 3-oxo-cis,cis-5,8-tetradecadienoyl-coa in the peroxisome. 3-hydroxyacyl-CoA dehydrogenase (n-6,C14:2), encoded by Hsd17b4 or Ehhadh.
- CoA + 3-oxo-cis,cis-5,8-tetradecadienoyl-coa -> acetyl-coa + cis,cis-3,6-dodecadienoyl coenzyme a in the peroxisome. acetyl-CoA C-acyltransferase (n-6,C14:2), encoded by LOC100754813 or LOC100753943.
- (2-trans,6-cis)-dodeca-2,6-dienoyl-CoA <-> cis,cis-3,6-dodecadienoyl coenzyme a in the peroxisome. Dodecenoyl-CoA isomerase (n-6,C14:2), encoded by Eci2 or Ehhadh.
- cis,cis-3,6-dodecadienoyl coenzyme a -> 2,6-dodecadienoyl coenzyme a in the peroxisome. Isomerization (C12:2), Peroxisomal, encoded by Ehhadh or Eci2.
- h2o + CoA + NAD+ + 2,6-dodecadienoyl coenzyme a -> H+ + acetyl-coa + NADH + 4-cis-decenoyl-coa (c10:1 fatty acyl-coa, derived from c18:2) in the peroxisome. Fatty Acid Beta Oxidation (C12:2->C10:1), Peroxisomal, encoded by Ehhadh and Hsd17b4 and LOC100754813.
- o2 + 4-cis-decenoyl-coa (c10:1 fatty acyl-coa, derived from c18:2) -> hydrogen peroxide + 2-trans-4-cis-decadienoyl-coa in the peroxisome. acyl-CoA oxidase (n-6,C10:1), encoded by Acox1.
- H+ + NADPH + 2-trans-4-cis-decadienoyl-coa <-> NADP+ + trans-3-decenoyl-CoA in the peroxisome. 2,4 Dienoyl-CoA reductase (n-6,C10:1), encoded by Decr2 or Pecr.
- trans-dec-2-enoyl-coa <-> trans-3-decenoyl-CoA in the peroxisome. Dodecenoyl-CoA isomerase (n-6,C10:1), encoded by Eci2 or Ehhadh.
- FAD + 4-cis-decenoyl-coa (c10:1 fatty acyl-coa, derived from c18:2) <-> FADH2 + 2-trans-4-cis-decadienoyl-coa in the peroxisome. RE1519X, encoded by Acox1 or Acox3.
- 4-cis-decenoyl-coa (c10:1 fatty acyl-coa, derived from c18:2) -> 2 H+ + 2-trans-4-cis-decadienoyl-coa in the peroxisome. Acyl Coenzyme A Oxidase, encoded by Acox3 or Acox1.
- o2 + 2 H+ + cis,cis-3,6-dodecadienoyl coenzyme a -> hydrogen peroxide + (2-trans,6-cis)-dodeca-2,6-dienoyl-CoA in the peroxisome. Dodecenoyl Coenzyme A Isomerase, encoded by Ehhadh or Eci1 or Eci2.
- h2o + (2-trans,6-cis)-dodeca-2,6-dienoyl-CoA <-> (3s)-3-hydroxydodec-cis-6-enoyl-coa in the peroxisome. 3-hydroxyacyl-CoA dehydratase (n-6,C12:2), encoded by Hsd17b4 or Ehhadh.
- NAD+ + (3s)-3-hydroxydodec-cis-6-enoyl-coa -> H+ + NADH + 3-oxolaur-6-cis-enoyl-coa in the peroxisome. 3-hydroxyacyl-CoA dehydrogenase (n-6,C12:1), encoded by Hsd17b4 or Ehhadh.
- CoA + 3-oxolaur-6-cis-enoyl-coa -> acetyl-coa + 4-cis-decenoyl-coa (c10:1 fatty acyl-coa, derived from c18:2) in the peroxisome. acetyl-CoA C-acyltransferase (n-6,C12:1), encoded by LOC100754813 or LOC100753943.
- o2 + 4z,7z,10z-hexadecatrienoyl coenzyme a -> hydrogen peroxide + (2E,4Z,7Z,10Z)-hexadecatetraenoyl-CoA in the peroxisome. Acyl Coenzyme A Oxidase, encoded by Acox3 or Acox1.
- H+ + NADPH + (2E,4Z,7Z,10Z)-hexadecatetraenoyl-CoA <-> NADP+ + 3z,7z,10z-hexadecatrienoyl coenzyme a in the peroxisome. 2,4-Dienoyl Coenzyme A Reductase (NADPH), encoded by Decr2.
- trans,cis,cis-2,7,10-hexadecatrienoyl-coa <-> 3z,7z,10z-hexadecatrienoyl coenzyme a in the peroxisome. Dodecenoyl-CoA isomerase (n-6,C16:3), encoded by Eci2 or Ehhadh.
- h2o + CoA + NAD+ + (2Z,6Z,9Z,12Z)-octadecatetraenoyl-CoA -> H+ + acetyl-coa + NADH + 4,7,10-hexadecatrienoyl coenzyme a in the peroxisome. Fatty Acid Beta Oxidation (C18:4->C16:3), Peroxisomal, encoded by Ehhadh and Hsd17b4 and (Scp2 or LOC100753943 or LOC100754813).
- o2 + 4,7,10-hexadecatrienoyl coenzyme a -> hydrogen peroxide + (2Z,4Z,7Z,10Z)-hexadecatetraenoyl-CoA in the peroxisome. Fatty Acid Beta Oxidation (C16:3->C16:4), Peroxisomal, encoded by Acox1.
- o2 + c20:4-coa -> hydrogen peroxide + 2-trans-cis,cis,cis,cis-4,8,11,14-eicosapentaenoyl coenzyme a in the peroxisome. Acyl Coenzyme A Oxidase, encoded by Acox3 or Acox1.
- H+ + NADPH + 2-trans-cis,cis,cis,cis-4,8,11,14-eicosapentaenoyl coenzyme a <-> NADP+ + trans-3-cis-8,11,14-eicosatetraenoyl coenzyme a in the peroxisome. 2,4-Dienoyl Coenzyme A Reductase (NADPH), encoded by Decr2.
- (2E,8Z,11Z,14Z)-icosatetraenoyl-CoA(4-) <-> trans-3-cis-8,11,14-eicosatetraenoyl coenzyme a in the peroxisome. Dodecenoyl Coenzyme A Isomerase, encoded by Eci2 or Ehhadh.
- c20:4-coa + l-carnitine -> CoA + c20:4 carnitine in the peroxisome. arachidonoyl-CoA:L-carnitine O-arachidonoyltransferase, encoded by Cpt1a and Cpt2.
- CoA + 3-oxo-cis-15-tetracosaenoyl-coa -> acetyl-coa + Docosenoyl-CoA in the peroxisome. Acetyl Coenzyme A C-Acyltransferase, encoded by LOC100754813.
- h2o + o2 + CoA + NAD+ + Docosenoyl-CoA -> hydrogen peroxide + H+ + acetyl-coa + NADH + 11-eicosenoyl coenzyme a in the peroxisome. Fatty Acid Beta Oxidation (C22:1->C20:1), Peroxisomal, encoded by Acox1 and Ehhadh and Hsd17b4 and LOC100754813.
- h2o + o2 + CoA + NAD+ + 11-eicosenoyl coenzyme a -> hydrogen peroxide + H+ + acetyl-coa + NADH + 9-octadecenoyl coenzyme a in the peroxisome. Fatty Acid Beta Xoidation (C20:1->C18:1), Peroxisomal, encoded by Acox1 and (Hsd17b4 or Ehhadh) and (Scp2 or LOC100753943 or LOC100754813).
- o2 + 9-octadecenoyl coenzyme a -> hydrogen peroxide + (2E,9Z)-octadecadienoyl-CoA(4-) in the peroxisome. acyl-CoA oxidase (n-9,C18:1), encoded by Acox1.
- h2o + (2E,9Z)-octadecadienoyl-CoA(4-) <-> (S)-3-hyroxy-(9Z)-octadecenoyl-CoA in the peroxisome. 3-hydroxyacyl-CoA dehydratase (n-9,C18:1), encoded by Hsd17b4 or Ehhadh.
- NAD+ + (S)-3-hyroxy-(9Z)-octadecenoyl-CoA -> H+ + NADH + 3-oxo-(9Z)-octadecenoyl-CoA in the peroxisome. 3-hydroxyacyl-CoA dehydrogenase (n-9,C18:1), encoded by Hsd17b4 or Ehhadh.
- CoA + 3-oxo-(9Z)-octadecenoyl-CoA -> acetyl-coa + 7z-hexadecenoyl coenzyme a in the peroxisome. acetyl-CoA C-acyltransferase (n-9,C18:1), encoded by LOC100754813.
- o2 + 7z-hexadecenoyl coenzyme a -> hydrogen peroxide + trans,cis-hexadeca-2,7-dienoyl coenzyme a in the peroxisome. acyl-CoA oxidase (n-7,C16:1), encoded by Acox1.
- h2o + trans,cis-hexadeca-2,7-dienoyl coenzyme a <-> (s)-3-hydroxy-7-hexadecenoyl coenzyme a in the peroxisome. 3-hydroxyacyl-CoA dehydratase (n-7,C16:1), encoded by Hsd17b4 or Ehhadh.
- NAD+ + (s)-3-hydroxy-7-hexadecenoyl coenzyme a -> H+ + NADH + (7Z)-3-oxohexadecenoyl-CoA(4-) in the peroxisome. 3-hydroxyacyl-CoA dehydrogenase (n-7,C16:1), encoded by Hsd17b4 or Ehhadh.
- CoA + (7Z)-3-oxohexadecenoyl-CoA(4-) -> acetyl-coa + (5Z)-tetradecenoyl-CoA(4-) in the peroxisome. acetyl-CoA C-acyltransferase (n-7,C16:1), encoded by LOC100754813.
- h2o + o2 + CoA + NAD+ + (5Z)-tetradecenoyl-CoA(4-) -> hydrogen peroxide + H+ + acetyl-coa + NADH + 3Z-dodecenoyl-CoA in the peroxisome. Fatty Acid Beta Xoidation (C14:1->C12:1), Peroxisomal, encoded by Acox1 and (Ehhadh or Hsd17b4) and LOC100754813.
- trans-dodec-2-enoyl-coa <-> 3Z-dodecenoyl-CoA in the peroxisome. Dodecenoyl-CoA isomerase (n-3,C12:1), encoded by Eci2 or Ehhadh.
- 3Z-dodecenoyl-CoA -> trans-dodec-2-enoyl-coa in the peroxisome. Isomerization (C12:1), Peroxisomal, encoded by Ehhadh or Eci2.
- trans-dodec-2-enoyl-coa <-> (5z)-dodecenoyl-coa in the peroxisome. Dodecenoyl Coenzyme A Isomerase, encoded by Ehhadh or Eci1 or Eci2.